Cofactor and Prosthetic Group Biosynthesis in Escherichia coli str. K-12 substr. MG1655
Subsystem of m9-EX_fru_e10.0Context_Model (extrevaro/e-merlin), a genome-scale metabolic model of Escherichia coli str. K-12 substr. MG1655. It holds 154 reactions and 140 genes.
The model file names no subsystems; reactions are grouped by the subsystem or pathway that their identifiers have in BiGG, VMH, KEGG or MetaCyc, so a group may be only a fragment of its pathway.

1. 4-amino-4-deoxychorismate synthase (ADCS), EC 2.6.1.85
   Chorismate + L-Glutamine => 4-amino-4-deoxychorismate + L-Glutamate  (cytosol)
   Genes: pabB [b1812] and pabA [b3360]

2. 4-aminobenzoate synthase (ADCL), EC 4.1.3.38
   4-amino-4-deoxychorismate => 4-Aminobenzoate + H+ + Pyruvate  (cytosol)
   Genes: pabC [b1096]

3. Dihydropteroate synthase (DHPS2), EC 2.5.1.15
   4-Aminobenzoate + 6-hydroxymethyl-dihydropterin pyrophosphate => Dihydropteroate + Diphosphate  (cytosol)
   Genes: folP [b3177]

4. Dihydrofolate synthase (DHFS), EC 6.3.2.12, 6.3.2.17
   ATP C10H12N5O13P3 + Dihydropteroate + L-Glutamate => ADP C10H12N5O10P2 + 7,8-Dihydrofolate + H+ + Phosphate  (cytosol)
   Genes: folC [b2315]

5. Dihydrofolate reductase (DHFR), EC 1.5.1.3
   7,8-Dihydrofolate + H+ + NADPH <=> NADP+ + 5,6,7,8-Tetrahydrofolate  (cytosol)
   Genes: folA [b0048] or folM [b1606]

6. 1-deoxy-D-xylulose 5-phosphate synthase (DXPS), EC 2.2.1.7
   Glyceraldehyde 3-phosphate + H+ + Pyruvate => CO2 + 1-deoxy-D-xylulose 5-phosphate  (cytosol)
   Genes: dxs [b0420]

7. 1-deoxy-D-xylulose reductoisomerase (DXPRIi), EC 1.1.1.267
   1-deoxy-D-xylulose 5-phosphate + H+ + NADPH => 2-C-methyl-D-erythritol 4-phosphate + NADP+  (cytosol)
   Genes: dxr [b0173]

8. 2-C-methyl-D-erythritol 4-phosphate cytidylyltransferase (MEPCT), EC 2.7.7.60
   2-C-methyl-D-erythritol 4-phosphate + CTP C9H12N3O14P3 + H+ => 4-(cytidine 5'-diphospho)-2-C-methyl-D-erythritol + Diphosphate  (cytosol)
   Genes: ispD [b2747]

9. 4-(cytidine 5'-diphospho)-2-C-methyl-D-erythritol kinase (CDPMEK), EC 2.7.1.148
   4-(cytidine 5'-diphospho)-2-C-methyl-D-erythritol + ATP C10H12N5O13P3 => 2-phospho-4-(cytidine 5'-diphospho)-2-C-methyl-D-erythritol + ADP C10H12N5O10P2 + H+  (cytosol)
   Genes: ispE [b1208]

10. 2-C-methyl-D-erythritol 2,4-cyclodiphosphate synthase (MECDPS), EC 4.6.1.12
   2-phospho-4-(cytidine 5'-diphospho)-2-C-methyl-D-erythritol => 2-C-methyl-D-erythritol 2,4-cyclodiphosphate + CMP C9H12N3O8P  (cytosol)
   Genes: ispF [b2746]

11. 2C-methyl-D-erythritol 2,4 cyclodiphosphate dehydratase (MECDPDH5)
   2-C-methyl-D-erythritol 2,4-cyclodiphosphate + 2 Flavodoxin reduced + H+ => 2 Flavodoxin semi oxidized + 1-hydroxy-2-methyl-2-(E)-butenyl 4-diphosphate + H2O  (cytosol)
   Genes: (fldA [b0684] and ispG [b2515]) or (ispG [b2515] and fldB [b2895])

12. 1-hydroxy-2-methyl-2-(E)-butenyl 4-diphosphate reductase (dmpp) (DMPPS), EC 1.17.1.2
   1-hydroxy-2-methyl-2-(E)-butenyl 4-diphosphate + H+ + NADH => Dimethylallyl diphosphate + H2O + NAD+  (cytosol)
   Genes: ispH [b0029]

13. Dimethylallyltranstransferase (DMATT), EC 2.5.1.1
   Dimethylallyl diphosphate + Isopentenyl diphosphate => Geranyl diphosphate + Diphosphate  (cytosol)
   Genes: ispA [b0421]

14. Geranyltranstransferase (GRTT), EC 2.5.1.10
   Geranyl diphosphate + Isopentenyl diphosphate => Farnesyl diphosphate + Diphosphate  (cytosol)
   Genes: ispA [b0421]

15. Heme O synthase (HEMEOS), EC 2.5.1.-
   Farnesyl diphosphate + H2O + Protoheme C34H30FeN4O4 => Heme O C49H56FeN4O5 + Diphosphate  (cytosol)
   Genes: cyoE [b0428]

16. Octaprenyl pyrophosphate synthase (OCTDPS), EC 2.5.1.90
   Farnesyl diphosphate + 5 Isopentenyl diphosphate => All-trans-Octaprenyl diphosphate + 5 Diphosphate  (cytosol)
   Genes: ispB [b3187]

17. 1,4-dihydroxy-2-naphthoate octaprenyltransferase (DHNAOT4), EC 2.5.1.74
   1,4-Dihydroxy-2-naphthoate + H+ + All-trans-Octaprenyl diphosphate => 2-Demethylmenaquinol 8 + CO2 + Diphosphate  (cytosol)
   Genes: menA [b3930]

18. S-adenosylmethione:2-demthylmenaquinole methyltransferase (menaquinone 8) (AMMQLT8), EC 2.1.1.163
   2-Demethylmenaquinol 8 + S-Adenosyl-L-methionine => S-Adenosyl-L-homocysteine + H+ + Menaquinol 8  (cytosol)
   Genes: ubiE [b3833]

19. Hydroxybenzoate octaprenyltransferase (HBZOPT), EC 2.5.1.39
   4-Hydroxybenzoate + All-trans-Octaprenyl diphosphate => 3-Octaprenyl-4-hydroxybenzoate + Diphosphate  (cytosol)
   Genes: ubiA [b4040]

20. Octaprenyl-hydroxybenzoate decarboxylase (OPHBDC), EC 4.1.1.98
   3-Octaprenyl-4-hydroxybenzoate + H+ => 2-Octaprenylphenol + CO2  (cytosol)
   Genes: ubiX [b2311] and ubiD [b3843]

21. 2-Octaprenylphenol hydroxylase (OPHHX)
   2-Octaprenylphenol + 0.5 O2 => 2-Octaprenyl-6-hydroxyphenol  (cytosol)
   Genes: ubiB [b3835]

22. 2-octaprenyl-6-hydroxyphenol methylase (OHPHM), EC 2.1.1.222
   2-Octaprenyl-6-hydroxyphenol + S-Adenosyl-L-methionine => 2-Octaprenyl-6-methoxyphenol + S-Adenosyl-L-homocysteine + H+  (cytosol)
   Genes: ubiG [b2232]

23. 2-octaprenyl-6-methoxyphenol hydroxylase (OMPHHX)
   2-Octaprenyl-6-methoxyphenol + 0.5 O2 => 2-Octaprenyl-6-methoxy-1,4-benzoquinol  (cytosol)
   Genes: ubiH [b2907]

24. 2-Octaprenyl-6-methoxy-benzoquinol methylase (OMBZLM), EC 2.1.1.201
   2-Octaprenyl-6-methoxy-1,4-benzoquinol + S-Adenosyl-L-methionine => 2-Octaprenyl-3-methyl-6-methoxy- 1,4-benzoquinol + S-Adenosyl-L-homocysteine + H+  (cytosol)
   Genes: ubiE [b3833]

25. 2-Octaprenyl-3-methyl-6-methoxy-1,4-benzoquinol hydroxylase (OMMBLHX)
   2-Octaprenyl-3-methyl-6-methoxy- 1,4-benzoquinol + 0.5 O2 => 2-Octaprenyl-3-methyl-5-hydroxy-6-methoxy-1,4-benzoquinol  (cytosol)
   Genes: ubiF [b0662]

26. 3-Dimethylubiquinonol 3-methyltransferase (DMQMT), EC 2.1.1.64
   2-Octaprenyl-3-methyl-5-hydroxy-6-methoxy-1,4-benzoquinol + S-Adenosyl-L-methionine => S-Adenosyl-L-homocysteine + H+ + Ubiquinol-8  (cytosol)
   Genes: ubiG [b2232]

27. Undecaprenyl diphosphate synthase (UDCPDPS), EC 2.5.1, 2.5.1.31, 2.5.1.
   Farnesyl diphosphate + 8 Isopentenyl diphosphate => 8 Diphosphate + Undecaprenyl diphosphate  (cytosol)
   Genes: ispU [b0174]

28. 1-hydroxy-2-methyl-2-(E)-butenyl 4-diphosphate reductase (ipdp) (IPDPS), EC 1.17.1.2
   1-hydroxy-2-methyl-2-(E)-butenyl 4-diphosphate + H+ + NADH => H2O + Isopentenyl diphosphate + NAD+  (cytosol)
   Genes: ispH [b0029]

29. Pyridoxine 5'-phosphate synthase (PDX5PS)
   1-deoxy-D-xylulose 5-phosphate + NAD+ + O-Phospho-4-hydroxy-L-threonine => CO2 + 2 H2O + H+ + NADH + Pyridoxine 5'-phosphate + Phosphate  (cytosol)
   Genes: pdxA [b0052] and pdxJ [b2564]

30. Pyridoxine 5'-phosphate oxidase (anaerboic (PDX5PO2)
   NAD+ + Pyridoxine 5'-phosphate => H+ + NADH + Pyridoxal 5'-phosphate  (cytosol)

31. Thiazole phosphate synthesis (THZPSN3)
   ATP C10H12N5O13P3 + Dehydroglycine + 1-deoxy-D-xylulose 5-phosphate + H+ + IscS with bound sulfur + NADPH => 4-Methyl-5-(2-phosphoethyl)-thiazole + AMP C10H12N5O7P + CO2 + 2 H2O + IscS sulfur acceptor protein + NADP+ + Diphosphate  (cytosol)
   Genes: thiI [b0423] and iscS [b2530] and thiH [b3990] and thiF [b3992] and thiS [b4407]

32. Thiamine-phosphate diphosphorylase (TMPPP), EC 2.5.1.3
   2-Methyl-4-amino-5-hydroxymethylpyrimidine diphosphate + 4-Methyl-5-(2-phosphoethyl)-thiazole + H+ => Diphosphate + Thiamin monophosphate  (cytosol)
   Genes: thiE [b3993]

33. Thiamine-phosphate kinase (TMPK), EC 2.7.4.16
   ATP C10H12N5O13P3 + Thiamin monophosphate => ADP C10H12N5O10P2 + Thiamine diphosphate  (cytosol)
   Genes: thiL [b0417]

34. Thiamin pyrophosphatase (TDP), EC 3.6.1, 3.6.1.-, 3.6.1.15
   H2O + Thiamine diphosphate => H+ + Phosphate + Thiamin monophosphate  (cytosol)
   Genes: nudJ [b1134]

35. ISC Cysteine desulfuration (ICYSDS)
   L-Cysteine + IscS sulfur acceptor protein => L-Alanine + IscS with bound sulfur  (cytosol)
   Genes: iscS [b2530]

36. 8-amino-7-oxononanoate synthase (AOXSr2), EC 2.3.1.47
   L-Alanine + Pimeloyl-[acyl-carrier protein] => 8-Amino-7-oxononanoate + Acyl carrier protein + CO2  (cytosol)
   Genes: bioF [b0776]

37. Adenosylmethionine-8-amino-7-oxononanoate transaminase (AMAOTr), EC 2.6.1.62
   8-Amino-7-oxononanoate + S-Adenosyl-L-methionine <=> S-Adenosyl-4-methylthio-2-oxobutanoate + 7,8-Diaminononanoate  (cytosol)
   Genes: bioA [b0774]

38. Dethiobiotin synthase (DBTS), EC 6.3.3.3
   ATP C10H12N5O13P3 + CO2 + 7,8-Diaminononanoate => ADP C10H12N5O10P2 + Dethiobiotin + 3 H+ + Phosphate  (cytosol)
   Genes: bioD [b0778]

39. Biotin synthase (BTS5)
   [2Fe-2S] iron-sulfur cluster + S-Adenosyl-L-methionine + Dethiobiotin => [2Fe-1S] desulfurated iron-sulfur cluster + Biotin + 5'-Deoxyadenosine + H+ + L-Methionine  (cytosol)
   Genes: bioB [b0775]

40. ISC [2Fe-2S] regeneration (I2FE2SR)
   [2Fe-1S] desulfurated iron-sulfur cluster + IscS with bound sulfur + IscU scaffold protein => 4 H+ + IscS sulfur acceptor protein + IscU with bound [2Fe-2S] cluster  (cytosol)
   Genes: iscU [b2529] and iscS [b2530]

41. ISC [2Fe-2S] Synthesis II (I2FE2SS2)
   FADH2 + 2 Fe2+ + 2 IscS with bound sulfur + IscU with bound [2Fe-2S] cluster => FAD + 6 H+ + 2 IscS sulfur acceptor protein + IscU with two bound [2Fe-2S] clusters  (cytosol)
   Genes: iscU [b2529] and iscS [b2530] and cyaY [b3807]

42. ISC [4Fe-4S] Reduction (I4FE4SR)
   FADH2 + 2 H+ + IscU with two bound [2Fe-2S] clusters => FAD + IscU with bound [4Fe-4S] cluster  (cytosol)
   Genes: iscU [b2529]

43. ISC [4Fe-4S] Transfer (I4FE4ST)
   4 H+ + IscU with bound [4Fe-4S] cluster => [4Fe-4S] iron-sulfur cluster + IscU scaffold protein  (cytosol)
   Genes: iscA [b2528] and iscU [b2529]

44. Iron-sulfur cluster damage (peroxide, spontaneous) (FESD1s)
   2 [4Fe-4S] iron-sulfur cluster + Hydrogen peroxide + 2 H+ => 2 [3Fe-4S] damaged iron-sulfur cluster + 2 Iron (Fe3+) + 2 H2O  (cytosol)
   Genes: none (spontaneous)

45. Iron-sulfur cluster repair (FESR)
   [3Fe-4S] damaged iron-sulfur cluster + Fe2+ => [4Fe-4S] iron-sulfur cluster  (cytosol)
   Genes: ytfE [b4209]

46. Lipoate synthase (LIPOS)
   [4Fe-4S] iron-sulfur cluster + 2 S-Adenosyl-L-methionine + H+ + NAD+ + Octanoate (protein bound) => [2Fe-2S] iron-sulfur cluster + 2 5'-Deoxyadenosine + 2 Fe2+ + Lipoate (protein bound) + 2 L-Methionine + NADH  (cytosol)
   Genes: lipA [b0628]

47. 5'-deoxyadenosine nuclosidase (5DOAN)
   5'-Deoxyadenosine + H2O => 5'-deoxyribose + Adenine  (cytosol)
   Genes: mtn [b0159]

48. Ferrochelatase (FCLT), EC 4.99.1.1
   Fe2+ + Protoporphyrin => 2 H+ + Protoheme C34H30FeN4O4  (cytosol)
   Genes: hemH [b0475]

49. ISC [2Fe-2S] Synthesis (I2FE2SS)
   FADH2 + 2 Fe2+ + 2 IscS with bound sulfur + IscU scaffold protein => FAD + 6 H+ + 2 IscS sulfur acceptor protein + IscU with bound [2Fe-2S] cluster  (cytosol)
   Genes: iscU [b2529] and iscS [b2530] and cyaY [b3807]

50. ISC [2Fe-2S] Transfer (I2FE2ST)
   4 H+ + IscU with bound [2Fe-2S] cluster => [2Fe-2S] iron-sulfur cluster + IscU scaffold protein  (cytosol)
   Genes: iscA [b2528] and iscU [b2529]

51. Sirohydrochlorin ferrochelatase (SHCHF), EC 4.99.1.4
   Fe2+ + Sirohydrochlorin => 3 H+ + Siroheme C42H36FeN4O16  (cytosol)
   Genes: cysG [b3368]

52. Fe(III) reduction (FE3Ri)
   FADH2 + 2 Iron (Fe3+) => FAD + 2 Fe2+ + 2 H+  (cytosol)
   Genes: fre [b3844]

53. MoaD sulfuration (nadh, assumed) (MOADSUx)
   IscS with bound sulfur + MoaD Protein with bound AMP + NADH => AMP C10H12N5O7P + IscS sulfur acceptor protein + MoaD Protein with thiocarboxylate + NAD+  (cytosol)
   Genes: moaD [b0784] and iscS [b2530]

54. Molybdopterin synthase (MPTS)
   Cyclic pyranopterin monophosphate + Copper + 2 MoaD Protein with thiocarboxylate => 5 H+ + 2 MoaD Protein with carboxylate + Molybdopterin  (cytosol)
   Genes: moaD [b0784] and moaE [b0785]

55. Molybdopterin synthase sulfurylase (MPTSS)
   ATP C10H12N5O13P3 + H+ + MoaD Protein with carboxylate => MoaD Protein with bound AMP + Diphosphate  (cytosol)
   Genes: moeB [b0826]

56. Molybdopterin adenylyltransferase (MPTAT), EC 2.7.7.75
   ATP C10H12N5O13P3 + H+ + Molybdopterin => Adenylated molybdopterin + Diphosphate  (cytosol)
   Genes: mog [b0009]

57. Bis-molybdenum cofactor synthase (BMOCOS)
   Molybdenum cofactor + Adenylated molybdopterin => AMP C10H12N5O7P + Bis-molybdenum cofactor + Copper  (cytosol)
   Genes: moeA [b0827]

58. Bis-molybdopterin guanine dinucleotide synthase (single GDP) (BMOGDS1)
   Bis-molybdenum cofactor + GTP C10H12N5O14P3 + H+ => Bis-molybdopterin mono-guanine dinucleotide + Diphosphate  (cytosol)
   Genes: mobA [b3857] or (mobB [b3856] and mobA [b3857])

59. Bis-molybdopterin guanine dinucleotide synthase (BMOGDS2)
   Bis-molybdopterin mono-guanine dinucleotide + GTP C10H12N5O14P3 + H+ => Bis-molybdopterin guanine dinucleotide + Diphosphate  (cytosol)
   Genes: mobA [b3857] or (mobB [b3856] and mobA [b3857])

60. Molybdenum cofactor synthase (MOCOS)
   2 H+ + Molybdate + Adenylated molybdopterin => AMP C10H12N5O7P + Copper + H2O + Molybdenum cofactor  (cytosol)
   Genes: moeA [b0827]

61. Molybdopterin cytidine dinucleotide synthase (MOCDS)
   CTP C9H12N3O14P3 + H+ + Molybdenum cofactor => Molybdopterin cytosine dinucleotide + Diphosphate  (cytosol)
   Genes: mocA [b2877]

62. Molybdopterin guanine dinucleotide synthase (MOGDS)
   GTP C10H12N5O14P3 + H+ + Molybdenum cofactor => Molybdopterin guanine dinucleotide + Diphosphate  (cytosol)
   Genes: mobA [b3857] or (mobB [b3856] and mobA [b3857])

63. Gamma-glutamylcysteine synthetase (GLUCYS), EC 6.3.2.2
   ATP C10H12N5O13P3 + L-Cysteine + L-Glutamate => ADP C10H12N5O10P2 + Gamma-L-Glutamyl-L-cysteine + H+ + Phosphate  (cytosol)
   Genes: gshA [b2688]

64. Glutathione synthetase (GTHS), EC 6.3.2.3
   ATP C10H12N5O13P3 + Gamma-L-Glutamyl-L-cysteine + Glycine => ADP C10H12N5O10P2 + Reduced glutathione + H+ + Phosphate  (cytosol)
   Genes: gshB [b2947]

65. Glutamyl-tRNA synthetase (GLUTRS), EC 6.1.1, 6.1.1.17, 6.1.1.24
   ATP C10H12N5O13P3 + L-Glutamate + TRNA (Glu) => AMP C10H12N5O7P + L-Glutamyl-tRNA(Glu) + Diphosphate  (cytosol)
   Genes: gltX [b2400]

66. Glutamyl-tRNA reductase (GLUTRR), EC 1.2.1.70
   L-Glutamyl-tRNA(Glu) + H+ + NADPH => L-Glutamate 1-semialdehyde + NADP+ + TRNA (Glu)  (cytosol)
   Genes: hemA [b1210]

67. Glutamate-1-semialdehyde aminotransferase (G1SAT), EC 5.4.3.8
   L-Glutamate 1-semialdehyde <=> 5-Amino-4-oxopentanoate  (cytosol)
   Genes: hemL [b0154]

68. Porphobilinogen synthase (PPBNGS), EC 4.2.1.24
   2 5-Amino-4-oxopentanoate => 2 H2O + H+ + Porphobilinogen  (cytosol)
   Genes: hemB [b0369]

69. Hydroxymethylbilane synthase (HMBS), EC 2.5.1.61, 4.3.1.8
   H2O + 4 Porphobilinogen => Hydroxymethylbilane + 4 Ammonium  (cytosol)
   Genes: hemC [b3805]

70. Uroporphyrinogen-III synthase (UPP3S), EC 4.2.1.75
   Hydroxymethylbilane => H2O + Uroporphyrinogen III  (cytosol)
   Genes: hemD [b3804]

71. Uroporphyrinogen methyltransferase (UPP3MT), EC 2.1.1.107
   2 S-Adenosyl-L-methionine + Uroporphyrinogen III => 2 S-Adenosyl-L-homocysteine + Dihydrosirohydrochlorin + H+  (cytosol)
   Genes: cysG [b3368] or hemX [b3803]

72. Sirohydrochlorin dehydrogenase (NAD) (SHCHD2), EC 1.3.1.76
   Dihydrosirohydrochlorin + NAD+ => H+ + NADH + Sirohydrochlorin  (cytosol)
   Genes: cysG [b3368]

73. Uroporphyrinogen decarboxylase (uroporphyrinogen III) (UPPDC1), EC 4.1.1.37
   4 H+ + Uroporphyrinogen III => 4 CO2 + Coproporphyrinogen III  (cytosol)
   Genes: hemE [b3997]

74. Coproporphyrinogen oxidase (O2 required) (CPPPGO), EC 1.3.3.3
   Coproporphyrinogen III + 2 H+ + O2 => 2 CO2 + 2 H2O + Protoporphyrinogen IX  (cytosol)
   Genes: hemF [b2436]

75. Protoporphyrinogen oxidase (anaerobic) (PPPGO3), EC 1.3.3.4
   3 Fumarate + Protoporphyrinogen IX => Protoporphyrin + 3 Succinate  (cytosol)
   Genes: hemG [b3850]

76. O-Phospho-4-hydroxy-L-threonine:2-oxoglutarate aminotransferase (OHPBAT), EC 2.6.1.52
   L-Glutamate + 2-Oxo-3-hydroxy-4-phosphobutanoate <=> 2-Oxoglutarate + O-Phospho-4-hydroxy-L-threonine  (cytosol)
   Genes: serC [b0907]

77. 2-succinyl-5-enolpyruvyl-6-hydroxy-3-cyclohexene-1-carboxylate synthase (SEPHCHCS), EC 2.2.1.9
   2-Oxoglutarate + H+ + Isochorismate => 2-succinyl-5-enolpyruvyl-6-hydroxy-3-cyclohexene-1-carboxylate + CO2  (cytosol)
   Genes: menD [b2264]

78. 2-succinyl-6-hydroxy-2,4-cyclohexadiene 1-carboxylate synthase (SHCHCS3), EC 4.2.99.20
   2-succinyl-5-enolpyruvyl-6-hydroxy-3-cyclohexene-1-carboxylate => 2-Succinyl-6-hydroxy-2,4-cyclohexadiene-1-carboxylate + Pyruvate  (cytosol)
   Genes: menH [b2263]

79. O-succinylbenzoate-CoA synthase (SUCBZS), EC 4.2.1.113
   2-Succinyl-6-hydroxy-2,4-cyclohexadiene-1-carboxylate => H2O + O-Succinylbenzoate  (cytosol)
   Genes: menC [b2261]

80. O-succinylbenzoate-CoA ligase (SUCBZL), EC 6.2.1.26
   ATP C10H12N5O13P3 + CoA + O-Succinylbenzoate => AMP C10H12N5O7P + Diphosphate + O-Succinylbenzoyl-CoA  (cytosol)
   Genes: menE [b2260]

81. 1,4-dihydroxy-2-napthoyl-CoA synthase (DHNCOAS)
   H+ + O-Succinylbenzoyl-CoA => 1,4-dihydroxy-2-napthoyl-CoA + H2O  (cytosol)
   Genes: menB [b2262]

82. 1,4-dihydroxy-2-napthoyl-CoA thioesterase (DHNCOAT)
   1,4-dihydroxy-2-napthoyl-CoA + H2O => CoA + 1,4-Dihydroxy-2-naphthoate + H+  (cytosol)
   Genes: ybgC [b0736]

83. Adenosyl cobinamide kinase (ADOCBIK), EC 2.7.1.156
   Adenosyl cobinamide + ATP C10H12N5O13P3 => Adenosyl cobinamide phosphate + ADP C10H12N5O10P2 + H+  (cytosol)
   Genes: cobU [b1993]

84. Adenosyl cobinamide phosphate guanyltransferase (ACBIPGT), EC 2.7.7.62
   Adenosyl cobinamide phosphate + GTP C10H12N5O14P3 + H+ => Adenosine-GDP-cobinamide + Diphosphate  (cytosol)
   Genes: cobU [b1993]

85. Adenosylcobalamin 5'-phosphate synthase (ADOCBLS), EC 2.7.8.26
   Adenosine-GDP-cobinamide + N1-(alpha-D-ribosyl)-5,6-dimethylbenzimidazole => Adenosylcobalamin + GMP C10H12N5O8P + H+  (cytosol)
   Genes: cobS [b1992]

86. Cob(I)alamin adenosyltransferase (CBLAT), EC 2.5.1.17
   ATP C10H12N5O13P3 + Cob(I)alamin + H+ <=> Adenosylcobalamin + Inorganic triphosphate  (cytosol)
   Genes: btuR [b1270]

87. 4-amino-2-methyl-5-phosphomethylpyrimidine synthetase (AMPMS2)
   5-amino-1-(5-phospho-D-ribosyl)imidazole + H2O + NAD+ => 4-Amino-2-methyl-5-phosphomethylpyrimidine + 2 Formate + 3 H+ + NADH  (cytosol)
   Genes: thiC [b3994]

88. Phosphomethylpyrimidine kinase (PMPK), EC 2.7.4.7
   4-Amino-2-methyl-5-phosphomethylpyrimidine + ATP C10H12N5O13P3 => 2-Methyl-4-amino-5-hydroxymethylpyrimidine diphosphate + ADP C10H12N5O10P2  (cytosol)
   Genes: thiD [b2103]

89. 2-Methyl-4-amino-5-hydroxymethylpyrimidine diphosphatase (2MAHMP)
   2-Methyl-4-amino-5-hydroxymethylpyrimidine diphosphate + H2O => 4-Amino-2-methyl-5-phosphomethylpyrimidine + H+ + Phosphate  (cytosol)
   Genes: cof [b0446] or nudJ [b1134]

90. Aspartate 1-decarboxylase (ASP1DC), EC 4.1.1.11, 4.1.1.15
   L-Aspartate + H+ => Beta-Alanine + CO2  (cytosol)
   Genes: panD [b0131]

91. Pantothenate synthase (PANTS), EC 6.3.2.1
   Beta-Alanine + ATP C10H12N5O13P3 + (R)-Pantoate => AMP C10H12N5O7P + H+ + (R)-Pantothenate + Diphosphate  (cytosol)
   Genes: panC [b0133]

92. Pantothenate kinase (PNTK), EC 2.7.1.33
   ATP C10H12N5O13P3 + (R)-Pantothenate => D-4'-Phosphopantothenate + ADP C10H12N5O10P2 + H+  (cytosol)
   Genes: coaA [b3974]

93. Phosphopantothenate-cysteine ligase (PPNCL2), EC 6.3.2.5
   D-4'-Phosphopantothenate + CTP C9H12N3O14P3 + L-Cysteine => N-((R)-4-Phosphopantothenoyl)-L-cysteine + CMP C9H12N3O8P + H+ + Diphosphate  (cytosol)
   Genes: dfp [b3639]

94. Phosphopantothenoylcysteine decarboxylase (PPCDC), EC 4.1.1.36
   N-((R)-4-Phosphopantothenoyl)-L-cysteine + H+ => CO2 + Pantetheine 4'-phosphate  (cytosol)
   Genes: dfp [b3639]

95. Pantetheine-phosphate adenylyltransferase (PTPATi), EC 2.7.7.3
   ATP C10H12N5O13P3 + H+ + Pantetheine 4'-phosphate => Dephospho-CoA + Diphosphate  (cytosol)
   Genes: coaD [b3634]

96. Dephospho-CoA kinase (DPCOAK), EC 2.7.1.24
   ATP C10H12N5O13P3 + Dephospho-CoA => ADP C10H12N5O10P2 + CoA + H+  (cytosol)
   Genes: coaE [b0103]

97. L-aspartate oxidase (ASPO6), EC 1.4.3.16
   L-Aspartate + O2 => Hydrogen peroxide + H+ + Iminoaspartate  (cytosol)
   Genes: nadB [b2574]

98. Quinolinate synthase (QULNS), EC 2.5.1.72
   Dihydroxyacetone phosphate + Iminoaspartate => 2 H2O + Phosphate + Quinolinate  (cytosol)
   Genes: nadA [b0750]

99. Nicotinate-nucleotide diphosphorylase (carboxylating) (NNDPR), EC 2.4.2.19
   2 H+ + 5-Phospho-alpha-D-ribose 1-diphosphate + Quinolinate => CO2 + Nicotinate D-ribonucleotide + Diphosphate  (cytosol)
   Genes: nadC [b0109]

100. Nicotinate-nucleotide dimethylbenzimidazole phosphoribosyltransferase (NNDMBRT), EC 2.4.2.21
   5,6-Dimethylbenzimidazole + Nicotinate D-ribonucleotide => N1-(5-Phospho-alpha-D-ribosyl)-5,6-dimethylbenzimidazole + H+ + Nicotinate  (cytosol)
   Genes: cobT [b1991]

101. 7-cyano-7-carbaguanine synthase (CCGS), EC 6.3.4.20
   ATP C10H12N5O13P3 + 7-deaza-7-carboxyguanine + Ammonium => ADP C10H12N5O10P2 + H2O + H+ + Phosphate + 7-cyano-7-carbaguanine  (cytosol)
   Genes: queC [b0444]

102. Chorismate pyruvate lyase (CHRPL), EC 4.1.3.40
   Chorismate => 4-Hydroxybenzoate + Pyruvate  (cytosol)
   Genes: ubiC [b4039]

103. Cyclic pyranopterin monophosphate synthase (CPMPS), EC 4.1.99.18
   GTP C10H12N5O14P3 + H2O => Cyclic pyranopterin monophosphate + Diphosphate  (cytosol)
   Genes: moaA [b0781] and moaC [b0783]

104. 3,4-Dihydroxy-2-butanone-4-phosphate synthase (DB4PS), EC 4.1.99.12
   D-Ribulose 5-phosphate => 3,4-dihydroxy-2-butanone 4-phosphate + Formate + H+  (cytosol)
   Genes: ribB [b3041]

105. Riboflavin synthase (RBFSa), EC 2.5.1.78, 2.5.1.9
   4-(1-D-Ribitylamino)-5-aminouracil + 3,4-dihydroxy-2-butanone 4-phosphate => 6,7-Dimethyl-8-(1-D-ribityl)lumazine + 2 H2O + Phosphate  (cytosol)
   Genes: ribC [b1662]

106. Riboflavin synthase (RBFSb), EC 2.5.1.9
   2 6,7-Dimethyl-8-(1-D-ribityl)lumazine => 4-(1-D-Ribitylamino)-5-aminouracil + Riboflavin C17H20N4O6  (cytosol)
   Genes: ribE [b0415]

107. Flavin reductase (FLVR), EC 1.5.1.30, 1.5.1.41
   H+ + NADPH + Riboflavin C17H20N4O6 => NADP+ + Reduced riboflavin  (cytosol)
   Genes: fre [b3844] or (cysI [b2763] and cysJ [b2764])

108. Flavin reductase (NAD) (FLVRx), EC 1.5.1.36, 1.5.1.41
   H+ + NADH + Riboflavin C17H20N4O6 => NAD+ + Reduced riboflavin  (cytosol)
   Genes: fre [b3844]

109. Riboflavin kinase (RBFK), EC 2.7.1.26
   ATP C10H12N5O13P3 + Riboflavin C17H20N4O6 => ADP C10H12N5O10P2 + FMN C17H19N4O9P + H+  (cytosol)
   Genes: ribF [b0025]

110. FMN adenylyltransferase (FMNAT), EC 2.7.7.2
   ATP C10H12N5O13P3 + FMN C17H19N4O9P + H+ => FAD + Diphosphate  (cytosol)
   Genes: ribF [b0025]

111. FMN reductase (FMNRx), EC 1.5.1.-, 1.5.1.36, 1.5.1.39
   FMN C17H19N4O9P + H+ + NADH => Reduced FMN + NAD+  (cytosol)
   Genes: ssuE [b0937] or fre [b3844]

112. FMN reductase (FMNRx2), EC 1.5.1.-, 1.5.1.38, 1.5.1.39
   FMN C17H19N4O9P + H+ + NADPH => Reduced FMN + NADP+  (cytosol)
   Genes: ssuE [b0937] or fre [b3844] or (cysI [b2763] and cysJ [b2764])

113. 1-Deoxy-D-xylulose kinase (DXYLK), EC 2.7.1
   ATP C10H12N5O13P3 + 1-deoxy-D-xylulose => ADP C10H12N5O10P2 + 1-deoxy-D-xylulose 5-phosphate + H+  (cytosol)
   Genes: xylB [b3564]

114. Erythrose 4-phosphate dehydrogenase (E4PD), EC 1.2.1.72
   D-Erythrose 4-phosphate + H2O + NAD+ <=> 4-Phospho-D-erythronate + 2 H+ + NADH  (cytosol)
   Genes: gapA [b1779] or epd [b2927]

115. Erythronate 4-phosphate (4per) dehydrogenase (PERD), EC 1.1.1.290
   4-Phospho-D-erythronate + NAD+ <=> H+ + NADH + 2-Oxo-3-hydroxy-4-phosphobutanoate  (cytosol)
   Genes: pdxB [b2320]

116. FAD reductase (FADRx), EC 1.5.1.36, 1.5.1.37, 1.5.1.45
   FAD + H+ + NADH => FADH2 + NAD+  (cytosol)
   Genes: fre [b3844]

117. FAD reductase (FADRx2), EC 1.5.1.30, 1.5.1.45
   FAD + H+ + NADPH => FADH2 + NADP+  (cytosol)
   Genes: cysI [b2763] and cysJ [b2764]

118. Hydroxyethylthiazole kinase (HETZK), EC 2.7.1.50
   4-Methyl-5-(2-hydroxyethyl)-thiazole + ATP C10H12N5O13P3 => 4-Methyl-5-(2-phosphoethyl)-thiazole + ADP C10H12N5O10P2 + H+  (cytosol)
   Genes: thiM [b2104]

119. Hydroxymethylpyrimidine kinase (ATP) (HMPK1), EC 2.7.1.49
   4-Amino-5-hydroxymethyl-2-methylpyrimidine + ATP C10H12N5O13P3 => 4-Amino-2-methyl-5-phosphomethylpyrimidine + ADP C10H12N5O10P2 + H+  (cytosol)
   Genes: thiD [b2103] or pdxK [b2418]

120. GTP cyclohydrolase I (GTPCI), EC 3.5.4.16
   GTP C10H12N5O14P3 + H2O => 2-Amino-4-hydroxy-6-(erythro-1,2,3-trihydroxypropyl)dihydropteridine triphosphate + Formate + H+  (cytosol)
   Genes: folE [b2153]

121. Dihydroneopterin triphosphate pyrophosphatase (DNTPPA), EC 3.6.1.67
   2-Amino-4-hydroxy-6-(erythro-1,2,3-trihydroxypropyl)dihydropteridine triphosphate + H2O => Dihydroneopterin monophosphate + H+ + Diphosphate  (cytosol)
   Genes: mutT [b0099] or nudB [b1865]

122. Dihydroneopterin monophosphate dephosphorylase (DNMPPA), EC 3.6.1, 3.6.1.-
   Dihydroneopterin monophosphate + H2O => Dihydroneopterin + Phosphate  (cytosol)

123. Dihydroneopterin aldolase reversible (DHNPA2r), EC 4.1.2.25
   Dihydroneopterin <=> 6-hydroxymethyl dihydropterin + Glycolaldehyde  (cytosol)
   Genes: folB [b3058]

124. 6-hydroxymethyl-dihydropterin pyrophosphokinase (HPPK2), EC 2.7.6.3
   6-hydroxymethyl dihydropterin + ATP C10H12N5O13P3 => 6-hydroxymethyl-dihydropterin pyrophosphate + AMP C10H12N5O7P + H+  (cytosol)
   Genes: folK [b0142]

125. Dihydroneopterin epimerase (DHNPTE)
   Dihydroneopterin <=> Dihydromonapterin  (cytosol)
   Genes: folB [b3058]

126. GTP cyclohydrolase II (25drapp) (GTPCII2), EC 3.5.4.25
   GTP C10H12N5O14P3 + 3 H2O => 2,5-Diamino-6-(ribosylamino)-4-(3H)-pyrimidinone 5'-phosphate + Formate + 2 H+ + Diphosphate  (cytosol)
   Genes: ribA [b1277]

127. Diaminohydroxyphosphoribosylaminopryrimidine deaminase (25drapp) (DHPPDA2), EC 3.5.4.26
   2,5-Diamino-6-(ribosylamino)-4-(3H)-pyrimidinone 5'-phosphate + H2O + H+ => 5-Amino-6-(5'-phosphoribosylamino)uracil + Ammonium  (cytosol)
   Genes: ribD [b0414]

128. 5-amino-6-(5-phosphoribosylamino)uracil reductase (APRAUR), EC 1.1.1.193
   5-Amino-6-(5'-phosphoribosylamino)uracil + H+ + NADPH => 5-Amino-6-(5'-phosphoribitylamino)uracil + NADP+  (cytosol)
   Genes: ribD [b0414]

129. Pyrimidine phosphatase (PMDPHT), EC 3.1.3.-, 3.1.3.104
   5-Amino-6-(5'-phosphoribitylamino)uracil + H2O => 4-(1-D-Ribitylamino)-5-aminouracil + Phosphate  (cytosol)

130. Isochorismate synthase (ICHORS_copy1), EC 5.4.4.2
   Chorismate <=> Isochorismate  (cytosol)
   Genes: menF [b2265]

131. Isochorismatase (ICHORT), EC 3.3.2.1
   H2O + Isochorismate => 2,3-Dihydro-2,3-dihydroxybenzoate + Pyruvate  (cytosol)
   Genes: entB [b0595]

132. 2,3-dihydro-2,3-dihydroxybenzoate dehydrogenase (DHBD), EC 1.3.1.28
   2,3-Dihydro-2,3-dihydroxybenzoate + NAD+ <=> 2,3-Dihydroxybenzoate + H+ + NADH  (cytosol)
   Genes: entA [b0596]

133. 2,3-dihydroxybenzoate adenylate synthase (DHBS), EC 2.7.7.58
   2,3-Dihydroxybenzoate + ATP C10H12N5O13P3 + H+ => (2,3-Dihydroxybenzoyl)adenylate + Diphosphate  (cytosol)
   Genes: entE [b0594]

134. Enterochelin synthase (ENTCS)
   3 (2,3-Dihydroxybenzoyl)adenylate + 3 L-seryl-AMP => 6 AMP C10H12N5O7P + Enterochelin + 9 H+  (cytosol)
   Genes: entD [b0583]

135. Lipoate-ATP adenylate transferase (LIPATPT), EC 2.7.7.63, 6.3.1.20
   ATP C10H12N5O13P3 + Lipoate => Lipoyl-AMP + Diphosphate  (cytosol)
   Genes: lplA [b4386]

136. Lipoyl-adenylate protein ligase (LIPAMPL)
   Lipoyl-AMP => AMP C10H12N5O7P + Lipoate (protein bound)  (cytosol)
   Genes: lplA [b4386]

137. Malonyl-CoA methyltransferase (MALCOAMT)
   S-Adenosyl-L-methionine + Malonyl CoA C24H33N7O19P3S => S-Adenosyl-L-homocysteine + Malonyl-CoA methyl ester  (cytosol)
   Genes: bioC [b0777]

138. 3-Oxo-glutaryl-[ACP] methyl ester synthase (OGMEACPS)
   H+ + Malonyl-[acyl-carrier protein] + Malonyl-CoA methyl ester => CO2 + CoA + 3-Oxo-glutaryl-[acyl-carrier protein] methyl ester  (cytosol)
   Genes: fabH [b1091]

139. 3-Oxo-glutaryl-[ACP] methyl ester reductase (OGMEACPR)
   H+ + NADPH + 3-Oxo-glutaryl-[acyl-carrier protein] methyl ester => 3-Hydroxyglutaryl-[acyl-carrier protein] methyl ester + NADP+  (cytosol)
   Genes: fabG [b1093]

140. 3-Oxo-glutaryl-[ACP] methyl ester dehydratase (OGMEACPD), EC 4.2.1.59
   3-Hydroxyglutaryl-[acyl-carrier protein] methyl ester => Enoylglutaryl-[acyl-carrier protein] methyl ester + H2O  (cytosol)
   Genes: fabZ [b0180]

141. Enoylglutaryl-[ACP] methyl ester reductase (EGMEACPR), EC 1.3.1.10
   Enoylglutaryl-[acyl-carrier protein] methyl ester + H+ + NADPH => Glutaryl-[acyl-carrier protein] methyl ester + NADP+  (cytosol)
   Genes: fabI [b1288]

142. 3-Oxo-pimeloyl-[ACP] methyl ester synthase (OPMEACPS)
   Glutaryl-[acyl-carrier protein] methyl ester + H+ + Malonyl-[acyl-carrier protein] => Acyl carrier protein + CO2 + 3-Oxo-pimeloyl-[acyl-carrier protein] methyl ester  (cytosol)
   Genes: fabB [b2323]

143. 3-Oxo-pimeloyl-[ACP] methyl ester reductase (OPMEACPR)
   H+ + NADPH + 3-Oxo-pimeloyl-[acyl-carrier protein] methyl ester => 3-Hydroxypimeloyl-[acyl-carrier protein] methyl ester + NADP+  (cytosol)
   Genes: fabG [b1093]

144. 3-Oxo-pimeloyl-[ACP] methyl ester dehydratase (OPMEACPD), EC 4.2.1.59
   3-Hydroxypimeloyl-[acyl-carrier protein] methyl ester => Enoylpimeloyl-[acyl-carrier protein] methyl ester + H2O  (cytosol)
   Genes: fabZ [b0180]

145. Enoylpimeloyl-[ACP] methyl ester reductase (EPMEACPR), EC 1.3.1.10
   Enoylpimeloyl-[acyl-carrier protein] methyl ester + H+ + NADPH => NADP+ + Pimeloyl-[acyl-carrier protein] methyl ester  (cytosol)
   Genes: fabI [b1288]

146. Pimeloyl-[ACP] methyl ester esterase (PMEACPE), EC 3.1.1.85
   H2O + Pimeloyl-[acyl-carrier protein] methyl ester => Methanol + Pimeloyl-[acyl-carrier protein]  (cytosol)
   Genes: bioH [b3412]

147. 3-methyl-2-oxobutanoate hydroxymethyltransferase (MOHMT), EC 2.1.2.11
   3-Methyl-2-oxobutanoate + H2O + 5,10-Methylenetetrahydrofolate => 2-Dehydropantoate + 5,6,7,8-Tetrahydrofolate  (cytosol)
   Genes: panB [b0134]

148. 2-dehydropantoate 2-reductase (DPR), EC 1.1.1.169
   2-Dehydropantoate + H+ + NADPH => NADP+ + (R)-Pantoate  (cytosol)
   Genes: panE [b0425] or ilvC [b3774]

149. Nicotinamidase (NNAM), EC 3.5.1.19
   H2O + Nicotinamide => Nicotinate + Ammonium  (cytosol)
   Genes: pncA [b1768]

150. NAD kinase (NADK), EC 2.7.1.23
   ATP C10H12N5O13P3 + NAD+ => ADP C10H12N5O10P2 + H+ + NADP+  (cytosol)
   Genes: nadK [b2615]

151. NAD synthase (nh3) (NADS1), EC 6.3.1.5, 6.3.5.1
   ATP C10H12N5O13P3 + Deamino-NAD+ + Ammonium => AMP C10H12N5O7P + H+ + NAD+ + Diphosphate  (cytosol)
   Genes: nadE [b1740]

152. Octanoate non-lipoylated apo domain ligase (OCTNLL)
   ATP C10H12N5O13P3 + H+ + Octanoate (n-C8:0) => AMP C10H12N5O7P + Octanoate (protein bound) + Diphosphate  (cytosol)
   Genes: lplA [b4386]

153. (L-seryl)adenylate synthase (SERASr)
   ATP C10H12N5O13P3 + H+ + L-Serine <=> Diphosphate + L-seryl-AMP  (cytosol)
   Genes: entF [b0586]

154. Tyrosine lyase (TYRL), EC 4.1.99.19
   S-Adenosyl-L-methionine + NADPH + L-Tyrosine => P-Cresol + 5'-Deoxyadenosine + Dehydroglycine + H+ + L-Methionine + NADP+  (cytosol)
   Genes: thiG [b3991]